Glyoxylate and dicarboxylate metabolism in Streptococcus pyogenes M1 476
Subsystem of 1207470.4 (emmamglass/PATHGENN), a genome-scale metabolic model of Streptococcus pyogenes M1 476. It holds 3 reactions and 4 genes.
The model file names no subsystems; reactions are grouped by the subsystem or pathway that their identifiers have in BiGG, VMH, KEGG or MetaCyc, so a group may be only a fragment of its pathway.
Identifiers like spz:M5005_Spy0931 are KEGG genes, often of other species, which seem to stand in for this genome's matching genes.

1. Aminomethyltransferase (rxn19763_c), EC 1.4.4.2, 1.8.1.4, 2.1.2.10
   NAD + Glycine + Tetrahydrofolate <=> NADH + CO2 + NH3 + 5-10-Methylenetetrahydrofolate  (cytosol)
   Genes: spz:M5005_Spy0931 or spy:SPy_1031

2. 2-Keto-4-Hydroxyglutaric Aldolase (rxn18964_c), EC 4.1.3.16, 4.1.3.42
   4-Hydroxy-2-oxoglutarate <=> Glyoxalate + Pyruvate  (cytosol)
   Genes: spy:SPy_0639

3. Phosphoglycolate Phosphatase, Glyoxysomal (rxn35247_c), EC 3.1.3.18
   2-Phosphoglycolate + H2O => Phosphate + Glycolate  (cytosol)
   Genes: orn:DV701_13055

Genes: spz:M5005_Spy0931, spy:SPy_1031, spy:SPy_0639, orn:DV701_13055